Cardiolipin Biosynthesis CL(12:0/16:0/i-17:0/i-24:0) (SMP0190817)

Organism: Homo sapiens
Category: Metabolite Pathway / Metabolic

Reactions among these elements
1. Dihydroxyacetone phosphate + NADH => Glycerol 3-phosphate + NAD; enzyme: Glycerol-3-phosphate dehydrogenase [NAD(+)], cytoplasmic (GPD1)
2. Lauroyl-CoA + Glycerol 3-phosphate => Coenzyme A + LysoPA(12:0/0:0); enzyme: Glycerol-3-phosphate acyltransferase (GPAM), glycerol-3-phosphate acyltransferase

Proteins
Glycerol-3-phosphate dehydrogenase [NAD(+)], cytoplasmic (GPD1, P21695); 1-Acyl-sn-glycerol-3-phosphate acyltransferase epsilon (AGPAT5, Q9NUQ2); Phosphatidate cytidylyltransferase 2 (CDS2, O95674); CDP-diacylglycerol--glycerol-3-phosphate 3-phosphatidyltransferase, mitochondrial (PGS1, Q32NB8); Phosphatidylglycerophosphatase and protein-tyrosine phosphatase 1 (PTPMT1, Q8WUK0); Cardiolipin synthase (CRLS1, Q9UJA2); Glycerol-3-phosphate acyltransferase

Genes in the diagram
GPAM

Metabolites
CDP-DG(12:0/16:0); CDP-DG(i-17:0/i-24:0); Coenzyme A; Cytidine monophosphate; Cytidine triphosphate; Dihydroxyacetone phosphate; Glycerol 3-phosphate; Hydrogen Ion; Lauroyl-CoA; LysoPA(12:0/0:0); NAD; NADH; PA(12:0/16:0); PG(16:0/16:0); PGP(12:0/16:0); Phosphate; Pyrophosphate; Water

Summary
Cardiolipin (CL) is an important component of the inner mitochondrial membrane where it constitutes about 20% of the total lipid composition. It is essential for the optimal function of numerous enzymes that are involved in mitochondrial energy metabolism (Wikipedia). Cardiolipin biosynthesis occurs mainly in the mitochondria, but there also exists an alternative synthesis route for CDP-diacylglycerol that takes place in the endoplasmic reticulum. This second route may supplement this pathway. All membrane-localized enzymes are coloured dark green in the image. First, dihydroxyacetone phosphate (or glycerone phosphate) from glycolysis is used by the cytosolic enzyme glycerol-3-phosphate dehydrogenase [NAD(+)] to synthesize sn-glycerol 3-phosphate. Second, the mitochondrial outer membrane enzyme glycerol-3-phosphate acyltransferase esterifies an acyl-group to the sn-1 position of sn-glycerol 3-phosphate to form 1-acyl-sn-glycerol 3-phosphate (lysophosphatidic acid or LPA). Third, the enzyme 1-acyl-sn-glycerol-3-phosphate acyltransferase converts LPA into phosphatidic acid (PA or 1,2-diacyl-sn-glycerol 3-phosphate) by esterifying an acyl-group to the sn-2 position of the glycerol backbone. PA is then transferred to the inner mitochondrial membrane to continue cardiolipin synthesis. Fourth, magnesium-dependent phosphatidate cytidylyltransferase catalyzes the conversion of PA into CDP-diacylglycerol. Fifth, CDP-diacylglycerol--glycerol-3-phosphate 3-phosphatidyltransferase synthesizes phosphatidylglycerophosphate (PGP). Sixth, phosphatidylglycerophosphatase and protein-tyrosine phosphatase dephosphorylates PGP to form phosphatidylglycerol (PG). Last, cardiolipin synthase catalyzes the synthesis of cardiolipin by transferring a phosphatidyl group from a second CDP-diacylglycerol to PG. It requires a divalent metal cation cofactor.

References
PMID 16678169, PMID 21173190, PMID 22409430, PMID 18238778, PMID 16460752, PMID 24549054, PMID 7772607, PMID 14702039, PMID 17974005